Lysine biosynthesis in Segatella oris
Subsystem of 28135.5 (emmamglass/PATHGENN), a genome-scale metabolic model of Segatella oris. It holds 9 reactions and 11 genes.
The model file names no subsystems; reactions are grouped by the subsystem or pathway that their identifiers have in BiGG, VMH, KEGG or MetaCyc, so a group may be only a fragment of its pathway.
Identifiers like poc:NCTC13071_01585 are KEGG genes, often of other species, which seem to stand in for this genome's matching genes.

reaction | equation | compartment | EC | gene rule | PMID
rxn27788_c: DAP-decarboxylase | meso-2,6-Diaminopimelate + H+ -> L-Lysine + CO2 | cytosol | 4.1.1.20 | poc:NCTC13071_01585 | -
rxn00510_c: N6-(L-1,3-Dicarboxypropyl)-L-Lysine:Nad+ Oxidoreductase (L-Lysine-Forming) | Saccharopine + H2O + NAD <-> NADH + 2-Oxoglutarate + L-Lysine + H+ | cytosol | 1.5.1.7 | poc:NCTC13071_00912 | -
rxn24414_c: Ll-Dap Aminotransferase | LL-2,6-Diaminopimelate + 2-Oxoglutarate -> H2O + L-Glutamate + H+ + tetrahydrodipicolinate | cytosol | 2.6.1.83 | poc:NCTC13071_01270 | -
rxn27816_c: (S)-2,3,4,5-tetrahydropyridine-2,6-dicarboxylate:NAD(P)+ oxidoreductase | tetrahydrodipicolinate + NAD <-> Dihydrodipicolinate + NADH + H+ | cytosol | 1.3.1.26 | poc:NCTC13071_00493 | -
rxn27815_c: (S)-2,3,4,5-tetrahydropyridine-2,6-dicarboxylate:NAD(P)+ oxidoreductase | NADP + tetrahydrodipicolinate <-> NADPH + H+ + Dihydrodipicolinate | cytosol | 1.3.1.26 | poc:NCTC13071_00493 | -
rxn03030_c: Acetyl-CoA:L-2,3,4,5-tetrahydrodipicolinate N2-acetyltransferase | H2O + Acetyl-CoA + tetrahydrodipicolinate <-> L-2-Acetamido-6-oxopimelate + CoA | cytosol | 2.3.1.89 | fsy:FsymDg_1057 | -
rxn02011_c: Udp-N-Acetylmuramoyl-L-Alanyl-D-Glutamate:(L)-Meso-2,6-Diaminoheptanedioate Gamma-Ligase (Adp-Forming) | UDP-N-acetylmuramoyl-L-alanyl-D-glutamate + ATP + meso-2,6-Diaminopimelate -> UDP-N-acetylmuramoyl-L-alanyl-D-gamma-glutamyl-meso-2-6-diaminopimelate + ADP + Phosphate + H+ | cytosol | 6.3.2.13 | smur:BWP33_05770 or poc:NCTC13071_02624 | -
rxn13914_c: UDP-N-acetylmuramoyl-L-alanyl-D-glutamyl-meso-2,6-diaminopimeloyl-D-alanyl-D-alanine synthetase | Ala-Ala + UDP-N-acetylmuramoyl-L-alanyl-D-gamma-glutamyl-meso-2-6-diaminopimelate + ATP <-> UDP-N-acetylmuramoyl-L-alanyl-D-glutamyl-6-carboxy-L-lysyl-D-alanyl- D-alanine + ADP + Phosphate + H+ | cytosol | 6.3.2.10, 6.3.2.15 | net:Neut_0908 or hmo:HM1_1592 or poc:NCTC13071_02556 | -
rxn01991_c: meso-2,6-diaminoheptanedioate:NADP+ oxidoreductase (deaminating) | H2O + NADP + meso-2,6-Diaminopimelate <-> L-2-Amino-6-oxopimelate + NADPH + NH3 + H+ | cytosol | 1.4.1.16 | poc:NCTC13071_02708 | -